iYL1228 strain model KP7362: Purine and Pyrimidine Biosynthesis
Organism: Klebsiella pneumoniae strain KP7362
24 reactions and 22 genes.

1. Phosphoribosylaminoimidazole carboxylase (mutase rxn), EC 5.4.99.18
   5-amino-1-(5-phospho-D-ribosyl)imidazole-4-carboxylate ⇌ 5-phosphoribosyl-5-carboxyaminoimidazole  (cytosol)
   Genes: purE [KPN_00478]

2. Aspartate carbamoyltransferase, EC 2.1.3.2
   L-Aspartate + Carbamoyl phosphate → N-Carbamoyl-L-aspartate + H+ + Phosphate  (cytosol)
   Genes: pyrB [KPN_04657] and pyrI [KPN_04656]

3. Dihydroorotase, EC 3.5.2.3
   (S)-Dihydroorotate + H2O ⇌ N-Carbamoyl-L-aspartate + H+  (cytosol)
   Genes: pyrC [KPN_01074]

4. CTP synthase (glutamine), EC 6.3.4.2
   ATP C10H12N5O13P3 + L-Glutamine + H2O + UTP C9H11N2O15P3 → ADP C10H12N5O10P2 + CTP C9H12N3O14P3 + L-Glutamate + 2 H+ + Phosphate  (cytosol)
   Genes: pyrG [KPN_03124]

5. Dihydoorotic acid dehydrogenase (quinone8)
   (S)-Dihydroorotate + Ubiquinone-8 → Orotate C5H3N2O4 + Ubiquinol-8  (cytosol)
   Genes: pyrD [KPN_00974]

6. Orotate phosphoribosyltransferase, EC 2.4.2.10
   Orotidine 5'-phosphate + Diphosphate ⇌ Orotate C5H3N2O4 + 5-Phospho-alpha-D-ribose 1-diphosphate  (cytosol)
   Genes: pyrE [KPN_03983]

7. Glutamine phosphoribosyldiphosphate amidotransferase, EC 2.4.2.14
   L-Glutamine + H2O + 5-Phospho-alpha-D-ribose 1-diphosphate → L-Glutamate + Diphosphate + 5-Phospho-beta-D-ribosylamine  (cytosol)
   Genes: purF [KPN_02702]

8. Phosphoribosylglycinamide synthase, EC 6.3.4.13
   ATP C10H12N5O13P3 + Glycine + 5-Phospho-beta-D-ribosylamine ⇌ ADP C10H12N5O10P2 + N1-(5-Phospho-D-ribosyl)glycinamide + H+ + Phosphate  (cytosol)
   Genes: purD [KPN_04387]

9. Phosphoribosylglycinamide formyltransferase, EC 2.1.2.2
   10-Formyltetrahydrofolate + N1-(5-Phospho-D-ribosyl)glycinamide ⇌ N2-Formyl-N1-(5-phospho-D-ribosyl)glycinamide + H+ + 5,6,7,8-Tetrahydrofolate  (cytosol)
   Genes: purN [KPN_02825]

10. Phosphoribosylformylglycinamidine synthase, EC 6.3.5.3
   ATP C10H12N5O13P3 + N2-Formyl-N1-(5-phospho-D-ribosyl)glycinamide + L-Glutamine + H2O → ADP C10H12N5O10P2 + 2-(Formamido)-N1-(5-phospho-D-ribosyl)acetamidine + L-Glutamate + H+ + Phosphate  (cytosol)
   Genes: purL [KPN_02882]

11. Phosphoribosylaminoimidazole synthase, EC 6.3.3.1
   ATP C10H12N5O13P3 + 2-(Formamido)-N1-(5-phospho-D-ribosyl)acetamidine → ADP C10H12N5O10P2 + 5-amino-1-(5-phospho-D-ribosyl)imidazole + 2 H+ + Phosphate  (cytosol)
   Genes: purM [KPN_02824]

12. Phosphoribosylaminoimidazole carboxylase, EC 6.3.4.18
   5-amino-1-(5-phospho-D-ribosyl)imidazole + ATP C10H12N5O13P3 + Bicarbonate → 5-phosphoribosyl-5-carboxyaminoimidazole + ADP C10H12N5O10P2 + H+ + Phosphate  (cytosol)
   Genes: purK [KPN_00477]

13. Phosphoribosylaminoimidazolecarboxamide formyltransferase, EC 2.1.2.3
   10-Formyltetrahydrofolate + 5-Amino-1-(5-Phospho-D-ribosyl)imidazole-4-carboxamide ⇌ 5-Formamido-1-(5-phospho-D-ribosyl)imidazole-4-carboxamide + 5,6,7,8-Tetrahydrofolate  (cytosol)
   Genes: purH [KPN_04388]

14. IMP cyclohydrolase, EC 2.1.2.3, 3.5.4.10
   H2O + IMP C10H11N4O8P ⇌ 5-Formamido-1-(5-phospho-D-ribosyl)imidazole-4-carboxamide  (cytosol)
   Genes: purH [KPN_04388]

15. GAR transformylase-T, EC 2.1.2, 2.1.2.-
   ATP C10H12N5O13P3 + Formate + N1-(5-Phospho-D-ribosyl)glycinamide → ADP C10H12N5O10P2 + N2-Formyl-N1-(5-phospho-D-ribosyl)glycinamide + H+ + Phosphate  (cytosol)
   Genes: purT [KPN_02364]

16. Dihydroorotic acid (menaquinone-8)
   (S)-Dihydroorotate + Menaquinone 8 → Menaquinol 8 + Orotate C5H3N2O4  (cytosol)
   Genes: pyrD [KPN_00974]

17. Orotidine-5'-phosphate decarboxylase, EC 4.1.1.23
   H+ + Orotidine 5'-phosphate → CO2 + UMP C9H11N2O9P  (cytosol)
   Genes: pyrF [KPN_01277]

18. Phosphoribosylaminoimidazolesuccinocarboxamide synthase, EC 6.3.2.6
   5-amino-1-(5-phospho-D-ribosyl)imidazole-4-carboxylate + L-Aspartate + ATP C10H12N5O13P3 ⇌ (S)-2-[5-Amino-1-(5-phospho-D-ribosyl)imidazole-4-carboxamido]succinate + ADP C10H12N5O10P2 + H+ + Phosphate  (cytosol)
   Genes: purC [KPN_02810]

19. Adenylosuccinate lyase, EC 4.3.2.2
   (S)-2-[5-Amino-1-(5-phospho-D-ribosyl)imidazole-4-carboxamido]succinate ⇌ 5-Amino-1-(5-Phospho-D-ribosyl)imidazole-4-carboxamide + Fumarate  (cytosol)
   Genes: purB [KPN_01139]

20. Adenylsuccinate lyase, EC 4.3.2.2
   N6-(1,2-Dicarboxyethyl)-AMP ⇌ AMP C10H12N5O7P + Fumarate  (cytosol)
   Genes: purB [KPN_01139]

21. Adenylosuccinate synthase, EC 6.3.4.4
   L-Aspartate + GTP C10H12N5O14P3 + IMP C10H11N4O8P → N6-(1,2-Dicarboxyethyl)-AMP + GDP C10H12N5O11P2 + 2 H+ + Phosphate  (cytosol)
   Genes: purA [KPN_04576]

22. GMP reductase, EC 1.7.1.7
   GMP C10H12N5O8P + 2 H+ + NADPH → IMP C10H11N4O8P + NADP+ + Ammonium  (cytosol)
   Genes: guaC [KPN_00107]

23. IMP dehydrogenase, EC 1.1.1.205
   H2O + IMP C10H11N4O8P + NAD+ → H+ + NADH + Xanthosine 5'-phosphate  (cytosol)
   Genes: guaB [KPN_02834]

24. GMP synthase, EC 6.3.5.2
   ATP C10H12N5O13P3 + L-Glutamine + H2O + Xanthosine 5'-phosphate → AMP C10H12N5O7P + L-Glutamate + GMP C10H12N5O8P + 2 H+ + Diphosphate  (cytosol)
   Genes: guaA [KPN_02833]